Cardiolipin Biosynthesis CL(i-12:0/a-13:0/i-18:0/a-15:0) (SMP0049662, PW050570)

Organism: Homo sapiens
Category: Disease

Reactions and transport
1. NADH + Dihydroxyacetone phosphate + Hydrogen Ion => NAD + Glycerol 3-phosphate; catalysed by Glycerol-3-phosphate dehydrogenase [NAD(+)], cytoplasmic (GPD1)
2. Isododecanoyl-CoA + Glycerol 3-phosphate => Coenzyme A + LPA(i-12:0/0:0); catalysed by Glycerol-3-phosphate acyltransferase 1, mitochondrial (GPAM)
3. LPA(i-12:0/0:0) + Anteisotridecanoyl-CoA => Coenzyme A + PA(i-12:0/a-13:0); catalysed by 1-acyl-sn-glycerol-3-phosphate acyltransferase epsilon (AGPAT5)
4. Cytidine triphosphate + PA(i-12:0/a-13:0) => CDP-DG(i-12:0/a-13:0) + Pyrophosphate; catalysed by Phosphatidate cytidylyltransferase 2 (CDS2); EC 2.7.7.41
5. CDP-DG(i-12:0/a-13:0) + Glycerol 3-phosphate => Cytidine monophosphate + PGP(i-12:0/a-13:0); catalysed by CDP-diacylglycerol--glycerol-3-phosphate 3-phosphatidyltransferase, mitochondrial (PGS1); EC 2.7.8.5
6. Water + PGP(i-12:0/a-13:0) => PG(i-12:0/a-13:0) + Phosphate; catalysed by Phosphatidylglycerophosphatase and protein-tyrosine phosphatase 1 (PTPMT1)
7. CDP-DG(i-18:0/a-15:0) + PG(i-12:0/a-13:0) => Cytidine monophosphate + CL(i-12:0/a-13:0/i-18:0/a-15:0); catalysed by Cardiolipin synthase (CRLS1)

Linked pathways
Glycolysis via Dihydroxyacetone phosphate

Proteins
Phosphatidate cytidylyltransferase 2 (CDS2, O95674); Cardiolipin synthase (CRLS1, Q9UJA2); CDP-diacylglycerol--glycerol-3-phosphate 3-phosphatidyltransferase, mitochondrial (PGS1, Q32NB8); Glycerol-3-phosphate acyltransferase 1, mitochondrial (GPAM, Q9HCL2); Glycerol-3-phosphate dehydrogenase [NAD(+)], cytoplasmic (GPD1, P21695); Phosphatidylglycerophosphatase and protein-tyrosine phosphatase 1 (PTPMT1, Q8WUK0); 1-acyl-sn-glycerol-3-phosphate acyltransferase epsilon (AGPAT5, Q9NUQ2)

Metabolites
Anteisotridecanoyl-CoA; CDP-DG(i-12:0/a-13:0); CDP-DG(i-18:0/a-15:0); CL(i-12:0/a-13:0/i-18:0/a-15:0); Coenzyme A; Cytidine monophosphate; Cytidine triphosphate; Dihydroxyacetone phosphate; Glycerol 3-phosphate; Hydrogen Ion; Isododecanoyl-CoA; LPA(i-12:0/0:0); NAD; NADH; PA(i-12:0/a-13:0); PG(i-12:0/a-13:0); PGP(i-12:0/a-13:0); Phosphate; Pyrophosphate; Water

Summary
Cardiolipin (CL) is an important component of the inner mitochondrial membrane where it constitutes about 20% of the total lipid composition. It is essential for the optimal function of numerous enzymes that are involved in mitochondrial energy metabolism. (Wikipedia) Cardiolipin biosynthesis occurs mainly in the mitochondria, but there also exists an alternative synthesis route for CDP-diacylglycerol that takes place in the endoplasmic reticulum. This second route may supplement this pathway. All membrane-localized enzymes are coloured dark green in the image. First, dihydroxyacetone phosphate (or glycerone phosphate) from glycolysis is used by the cytosolic enzyme glycerol-3-phosphate dehydrogenase [NAD(+)] to synthesize sn-glycerol 3-phosphate. Second, the mitochondrial outer membrane enzyme glycerol-3-phosphate acyltransferase esterifies an acyl-group to the sn-1 position of sn-glycerol 3-phosphate to form 1-acyl-sn-glycerol 3-phosphate (lysophosphatidic acid or LPA). Third, the enzyme 1-acyl-sn-glycerol-3-phosphate acyltransferase converts LPA into phosphatidic acid (PA or 1,2-diacyl-sn-glycerol 3-phosphate) by esterifying an acyl-group to the sn-2 position of the glycerol backbone. PA is then transferred to the inner mitochondrial membrane to continue cardiolipin synthesis. Fourth, magnesium-dependent phosphatidate cytidylyltransferase catalyzes the conversion of PA into CDP-diacylglycerol. Fifth, CDP-diacylglycerol--glycerol-3-phosphate 3-phosphatidyltransferase synthesizes phosphatidylglycerophosphate (PGP). Sixth, phosphatidylglycerophosphatase and protein-tyrosine phosphatase dephosphorylates PGP to form phosphatidylglycerol (PG). Last, cardiolipin synthase catalyzes the synthesis of cardiolipin by transferring a phosphatidyl group from a second CDP-diacylglycerol to PG. It requires a divalent metal cation cofactor. Newly synthesized cardiolipins undergo remodeling, a process carried out by the enzyme tafazzin. A mutated tafazzin gene disrupts this post-synthetic remodeling and causes Barth syndrome (BTHS), an X-linked human disease (PMID: 16973164). BTHS patients seem to lack acyl specificity and consequently, many potential cardiolipin species can exist (PMID: 16226238).

References
PMID 16678169, PMID 21173190, PMID 22409430, PMID 18238778, PMID 16460752, PMID 24549054, PMID 7772607, PMID 14702039, PMID 17974005